SRR9205804.asm1 (Gibbons-Lab/2021_microbiome_course_data): Energy Production and Conversion
Organism: an organism or community that the file does not name
3 reactions and 3 genes.
The model file names no subsystems; reactions are grouped by the subsystem or pathway that their identifiers have in BiGG, VMH, KEGG or MetaCyc, so a group may be only a fragment of its pathway.

1. Acetyl-CoA synthetase
   Acetate + ATP + CoA => Acetyl-CoA + AMP + Diphosphate  (cytosol)
   Genes: k141_7_161

2. Phosphofructokinase (s7p)
   ATP + Sedoheptulose 7-phosphate => ADP + Sedoheptulose 1,7-bisphosphate + H+  (cytosol)
   Genes: k141_7_106

3. Succinate dehydrogenase dehydrogenase (menaquinone 8 as acceptor)
   FAD + 2 H+ + Menaquinone 7 + Succinate => FADH2 + Fumarate + Menaquinol 7  (cytosol)
   Genes: k141_7_93

Genes: k141_7_161, k141_7_106, k141_7_93